CoA synthesis in Streptococcus pneumoniae GA44386
Subsystem of AGORA2 Streptococcus pneumoniae GA44386, a genome-scale metabolic model of Streptococcus pneumoniae GA44386, version 2.01. It holds 9 reactions and 8 genes.

reaction | equation | compartment | EC | gene rule | PMID
acyl-carrier protein synthase | apoprotein + CoA → acyl carrier protein + H+ + adenosine 3,5-bismonophosphate(4-) | cytosol | 2.7.8.7 | CN34_RS11515 | -
2 dehydropantoate 2 reductase | 2-Dehydropantoate + H+ + NADPH ⇌ NADP+ + (R)-Pantoate | cytosol | 1.1.1.169 | CN34_RS05630 | -
Pantothenate Kinase | ATP + (R)-Pantothenate → D-4-Phosphopantothenate + ADP + H+ | cytosol | 2.7.1.33 | 760824.3.965_7.peg | -
Phosphopantothenate-Cysteine Ligase | D-4-Phosphopantothenate + ATP + L-cysteine → N-((R)-4-Phosphopantothenoyl)-L-cysteine + AMP + H+ + Diphosphate | cytosol | 6.3.2.-, 6.3.2.5 | CN34_RS07575 | -
Phosphopantothenoylcysteine Decarboxylase | N-((R)-4-Phosphopantothenoyl)-L-cysteine + H+ → CO2 + Pantetheine 4-phosphate | cytosol | 4.1.1.36 | 760824.3.865.peg | -
Phosphopantetheine Adenylyltransferase (Ec 2.7.7.3) | ATP + H+ + Pantetheine 4-phosphate → Dephospho-CoA + Diphosphate | cytosol | - | 760824.3.1948_15.peg | -
Dephospho Coenzyme A Kinase | ATP + Dephospho-CoA → ADP + CoA + H+ | cytosol | 2.7.1.24 | 760824.3.1128_12.peg | -
ATP:Pantothenate 4-Phosphotransferase | ATP + pantetheine ⇌ ADP + H+ + Pantetheine 4-phosphate | cytosol | 2.7.1.33 | 760824.3.965_7.peg | -
(R)-4-Phosphopantothenate:L-Cysteine Ligase Ec:6.3.2.5 | D-4-Phosphopantothenate + CTP + L-cysteine → N-((R)-4-Phosphopantothenoyl)-L-cysteine + CMP + H+ + Diphosphate | cytosol | 6.3.2.5 | 760824.3.864.peg | -

Genes: CN34_RS11515, 760824.3.1128_12.peg, CN34_RS05630, 760824.3.965_7.peg, 760824.3.865.peg, CN34_RS07575, 760824.3.1948_15.peg, 760824.3.864.peg